One subsystem of AGORA2 Campylobacter coli H6, a genome-scale metabolic model of Campylobacter coli H6, version 2.01: 3 reactions and 6 genes.

- acyl carrier protein + Acetyl-CoA <=> Acetyl-ACP + CoA in the cytosol. Acetyl Coenzyme A Acp Transacylase (EC 2.3.1.38), encoded by CCO91_RS02895 and (CCO91_RS07170 or CCO91_RS06135).
- (S)-3-Hydroxyacyl-CoA + NAD+ <=> 3-Oxoacyl-CoA + H+ + NADH in the cytosol. (3S)-3-Hydroxyacyl-CoA:NAD+ oxidoreductase, encoded by WP_002792712.1.
- O2 + Palmitoyl-CoA (n-C16:0CoA) + All-trans-Retinol => Retinyl Palmitate + CoA + H2O in the cytosol. Palmitoyl-CoA:retinol O-acyltransferase, encoded by WP_002784232.1 or CCO91_RS06750.

Subsystem: Fatty acid oxidation